Nucleotide salvage pathway in Escherichia coli P0304816 6
Subsystem of AGORA2 Escherichia coli P0304816 6, a genome-scale metabolic model of Escherichia coli P0304816 6, version 2.01. It holds 4 reactions and 4 genes.

1. Adenine Phosphoribosyltransferase (ADPT), EC 2.4.2.7, 2.4.2.8
   Adenine + 5-Phospho-alpha-D-ribose 1-diphosphate -> AMP + Diphosphate  (cytosol)
   Genes: ECP03048166_RS04880
   Rhea 16612; KEGG R00190; MetaNetX MNXR95482

2. Guanine Phosphoribosyltransferase (GUAPRT), EC 2.4.2.22, 2.4.2.7, 2.4.2.8
   Guanine + 5-Phospho-alpha-D-ribose 1-diphosphate -> GMP + Diphosphate  (cytosol)
   Genes: ECP03048166_RS02955 or ECP03048166_RS03625
   Rhea 25427; KEGG R01229; MetaNetX MNXR100409

3. Hypoxanthine Phosphoribosyltransferase (Hypoxanthine) (HXPRT), EC 2.4.2.8
   Hypoxanthine + 5-Phospho-alpha-D-ribose 1-diphosphate -> IMP + Diphosphate  (cytosol)
   Genes: ECP03048166_RS02955
   Rhea 17976; KEGG R01132; MetaNetX MNXR100752

4. uracil phosphoribosyltransferase (UPPRT), EC 2.4.2.9
   5-Phospho-alpha-D-ribose 1-diphosphate + uracil -> Diphosphate + UMP  (cytosol)
   Genes: ECP03048166_RS15585 and unknown gene
   KEGG R00966; MetaNetX MNXR105142